# Metabolic pathways - Actinoalloteichus hymeniacidonis (part 3 of 7)
KEGG pathway ahm01100
Organism: Actinoalloteichus hymeniacidonis (Prokaryotes > Bacteria > Actinomycetota > Actinoalloteichus)
Derived from the reference map by orthology, which does not show that the pathway is active here.

beta-Oxidation (module M00087, partly present):
Step 20: 3-Oxooctanoyl-CoA <=> Hexanoyl-CoA + Acetyl-CoA. Hexanoyl-CoA + Acetyl-CoA <=> CoA + 3-Oxooctanoyl-CoA (R04747, EC 2.3.1.16). Catalysed by acetyl-CoA acyltransferase: TL08_11030, TL08_20620.
Step 21: Hexanoyl-CoA <=> trans-Hex-2-enoyl-CoA. Hexanoyl-CoA + FAD <=> trans-Hex-2-enoyl-CoA + FADH2 (R04751, EC 1.3.8.7). Catalysed by acyl-CoA dehydrogenase: TL08_01810, TL08_12545.
Step 22: trans-Hex-2-enoyl-CoA <=> (S)-Hydroxyhexanoyl-CoA. (S)-Hydroxyhexanoyl-CoA <=> trans-Hex-2-enoyl-CoA + H2O (R04749, EC 4.2.1.17). Catalysed by enoyl-CoA hydratase: TL08_06610.
Step 23: (S)-Hydroxyhexanoyl-CoA <=> 3-Oxohexanoyl-CoA. Reaction R04748. No gene is listed for this step.
Step 24: 3-Oxohexanoyl-CoA <=> Butanoyl-CoA + Acetyl-CoA. Acetyl-CoA + Butanoyl-CoA <=> CoA + 3-Oxohexanoyl-CoA (R01177, EC 2.3.1.16, 2.3.1.9). Catalysed by acetyl-CoA C-acetyltransferase: TL08_03860, TL08_07470; acetyl-CoA acyltransferase: TL08_11030, TL08_20620.
Step 25: Butanoyl-CoA <=> Crotonoyl-CoA. Butanoyl-CoA + FAD <=> FADH2 + Crotonoyl-CoA (R01175, EC 1.3.8.7). Catalysed by acyl-CoA dehydrogenase: TL08_01810, TL08_12545.
Step 26: Crotonoyl-CoA <=> (S)-3-Hydroxybutanoyl-CoA. (S)-3-Hydroxybutanoyl-CoA <=> Crotonoyl-CoA + H2O (R03026, EC 4.2.1.17). Catalysed by enoyl-CoA hydratase: TL08_06610.
Step 27: (S)-3-Hydroxybutanoyl-CoA <=> Acetoacetyl-CoA. Reaction R01975. No gene is listed for this step.
Step 28: Acetoacetyl-CoA <=> Acetyl-CoA. 2 Acetyl-CoA <=> CoA + Acetoacetyl-CoA (R00238, EC 2.3.1.16, 2.3.1.9). Catalysed by acetyl-CoA C-acetyltransferase: TL08_03860, TL08_07470; acetyl-CoA acyltransferase: TL08_11030, TL08_20620.

Tetrahydrofolate biosynthesis, GTP => THF (module M00126, partly present):
Step 1: GTP <=> Formamidopyrimidine nucleoside triphosphate. GTP + H2O <=> Formamidopyrimidine nucleoside triphosphate (R00428, EC 3.5.4.16). Catalysed by GTP cyclohydrolase IA: TL08_01670.
Step 2: Formamidopyrimidine nucleoside triphosphate <=> 2,5-Diaminopyrimidine nucleoside triphosphate. Formamidopyrimidine nucleoside triphosphate + H2O <=> 2,5-Diaminopyrimidine nucleoside triphosphate + Formate (R05046, EC 3.5.4.16). Catalysed by GTP cyclohydrolase IA: TL08_01670.
Step 3: 2,5-Diaminopyrimidine nucleoside triphosphate <=> 2,5-Diamino-6-(5'-triphosphoryl-3',4'-trihydroxy-2'-oxopentyl)-amino-4-oxopyrimidine (R05048, EC 3.5.4.16). Catalysed by GTP cyclohydrolase IA: TL08_01670.
Step 4: 2,5-Diamino-6-(5'-triphosphoryl-3',4'-trihydroxy-2'-oxopentyl)-amino-4-oxopyrimidine <=> 7,8-Dihydroneopterin 3'-triphosphate. 7,8-Dihydroneopterin 3'-triphosphate + H2O <=> 2,5-Diamino-6-(5'-triphosphoryl-3',4'-trihydroxy-2'-oxopentyl)-amino-4-oxopyrimidine (R04639, EC 3.5.4.16). Catalysed by GTP cyclohydrolase IA: TL08_01670.
Step 5: 7,8-Dihydroneopterin 3'-triphosphate <=> Dihydroneopterin phosphate. Reaction R04638. No gene is listed for this step.
Step 6: Dihydroneopterin phosphate <=> 7,8-Dihydroneopterin. Reaction R04621. No gene is listed for this step.
- Alternative to steps 5-6: 7,8-Dihydroneopterin 3'-triphosphate <=> 7,8-Dihydroneopterin. 7,8-Dihydroneopterin 3'-triphosphate + 3 H2O <=> 7,8-Dihydroneopterin + 3 Orthophosphate (R04620, EC 3.1.3.1). Catalysed by alkaline phosphatase: TL08_15680; alkaline phosphatase D: TL08_24815.
Step 7: 7,8-Dihydroneopterin <=> 6-(Hydroxymethyl)-7,8-dihydropterin. 7,8-Dihydroneopterin <=> Glycolaldehyde + 6-(Hydroxymethyl)-7,8-dihydropterin (R03504, EC 4.1.2.25). Catalysed by 7,8-dihydroneopterin aldolase/epimerase/oxygenase: TL08_01680.
Step 8: 6-(Hydroxymethyl)-7,8-dihydropterin <=> 6-Hydroxymethyl-7,8-dihydropterin diphosphate. ATP + 6-(Hydroxymethyl)-7,8-dihydropterin <=> AMP + 6-Hydroxymethyl-7,8-dihydropterin diphosphate (R03503, EC 2.7.6.3). Catalysed by 2-amino-4-hydroxy-6-hydroxymethyldihydropteridine diphosphokinase: TL08_01685.
Step 9: From the product of step 7: 6-(Hydroxymethyl)-7,8-dihydropterin <=> Dihydropteroate. 6-(Hydroxymethyl)-7,8-dihydropterin + 4-Aminobenzoate <=> Dihydropteroate + H2O (R03066, EC 2.5.1.15). Catalysed by dihydropteroate synthase: TL08_01675.
Step 10: From the product of step 8: 6-Hydroxymethyl-7,8-dihydropterin diphosphate <=> Dihydropteroate. 6-Hydroxymethyl-7,8-dihydropterin diphosphate + 4-Aminobenzoate <=> Diphosphate + Dihydropteroate (R03067, EC 2.5.1.15). Catalysed by dihydropteroate synthase: TL08_01675.
Step 11: Dihydropteroate <=> Dihydrofolate. ATP + Dihydropteroate + L-Glutamate <=> ADP + Orthophosphate + Dihydrofolate (R02237, EC 6.3.2.12, 6.3.2.17). Catalysed by dihydrofolate synthase / folylpolyglutamate synthase: TL08_08105.
Step 12: Dihydrofolate <=> Tetrahydrofolate. Reaction R00936 or R00939. No gene is listed for this step.

Methionine biosynthesis, aspartate => homoserine => methionine (module M00017, partly present):
Step 1: L-Aspartate <=> 4-Phospho-L-aspartate. Reaction R00480 (TL08_01135), as in step 1 of module M00016.
Step 2: 4-Phospho-L-aspartate <=> L-Aspartate 4-semialdehyde. Reaction R02291 (TL08_01140), as in step 2 of module M00016.
Step 3: L-Aspartate 4-semialdehyde <=> L-Homoserine. Reaction R01773 (TL08_07240), as in step 3 of module M00018. Alternatively: Reaction R01775 (TL08_07240), as in step 3 of module M00018.
Step 4: L-Homoserine <=> O-Succinyl-L-homoserine. Succinyl-CoA + L-Homoserine <=> CoA + O-Succinyl-L-homoserine (R01777, EC 2.3.1.46). Catalysed by homoserine O-acetyltransferase/O-succinyltransferase: TL08_20170.
Step 5: O-Succinyl-L-homoserine <=> L-Cystathionine. O-Succinyl-L-homoserine + L-Cysteine <=> L-Cystathionine + Succinate (R03260, EC 2.5.1.48). Catalysed by cystathionine gamma-synthase: TL08_03880.
Step 6: From the product of step 3: L-Homoserine <=> O-Phospho-L-homoserine. Reaction R01771 (TL08_07250), as in step 4 of module M00018.
Step 7: O-Phospho-L-homoserine <=> L-Cystathionine. Reaction R13363. No gene is listed for this step.
Step 8: L-Cystathionine <=> L-Homocysteine. Reaction R01286. No gene is listed for this step.
Step 9: L-Homocysteine <=> L-Methionine. 5-Methyltetrahydrofolate + L-Homocysteine <=> Tetrahydrofolate + L-Methionine (R00946, EC 2.1.1.13). Catalysed by 5-methyltetrahydrofolate--homocysteine methyltransferase: TL08_13210. Alternatively: 5-Methyltetrahydropteroyltri-L-glutamate + L-Homocysteine <=> Tetrahydropteroyltri-L-glutamate + L-Methionine (R04405, EC 2.1.1.14). Catalysed by 5-methyltetrahydropteroyltriglutamate--homocysteine methyltransferase: TL08_10690.

Heme biosynthesis, plants and bacteria, glutamate => heme (module M00121, partly present):
Step 1: L-Glutamate <=> L-Glutamyl-tRNA(Glu). tRNA(Glu) + L-Glutamate + ATP <=> L-Glutamyl-tRNA(Glu) + Diphosphate + AMP (R05578, EC 6.1.1.17). Catalysed by glutamyl-tRNA synthetase: TL08_22675.
Step 2: L-Glutamyl-tRNA(Glu) <=> (S)-4-Amino-5-oxopentanoate. Reaction R04109 (TL08_02380), as in step 1 of module M00926.
Step 3: (S)-4-Amino-5-oxopentanoate <=> 5-Aminolevulinate. Reaction R02272 (TL08_02425, TL08_05860, TL08_25610), as in step 2 of module M00926.
Step 4: 5-Aminolevulinate <=> Porphobilinogen. Reaction R00036 (TL08_02395), as in step 3 of module M00926.
Step 5: Porphobilinogen <=> Hydroxymethylbilane. Reaction R00084 (TL08_02385), as in step 4 of module M00926.
Step 6: Hydroxymethylbilane <=> Uroporphyrinogen III. Reaction R03165 (TL08_04810, TL08_09255, TL08_02390), as in step 5 of module M00926.
Step 7: Uroporphyrinogen III <=> Coproporphyrinogen III. Reaction R03197 (TL08_20580), as in step 6 of module M00926.
Step 8: Coproporphyrinogen III <=> Protoporphyrinogen IX. Reaction R03220 or R06895. No gene is listed for this step.
Step 9: Protoporphyrinogen IX <=> Protoporphyrin. Protoporphyrinogen IX + 3 Oxygen <=> Protoporphyrin + 3 Hydrogen peroxide (R03222, EC 1.3.3.4). Catalysed by protoporphyrinogen/coproporphyrinogen III oxidase: TL08_20575.
Step 10: Protoporphyrin <=> Heme. Protoporphyrin + Fe2+ <=> Heme + 2 H+ (R00310, EC 4.98.1.1). Catalysed by protoporphyrin/coproporphyrin ferrochelatase: TL08_10900.

Methionine salvage pathway (module M00034, partly present):
Step 1: L-Methionine <=> S-Adenosyl-L-methionine. Reaction R00177 (TL08_11530), as in step 1 of module M00035.
Step 2: S-Adenosyl-L-methionine <=> S-Adenosylmethioninamine. S-Adenosyl-L-methionine + H+ <=> S-Adenosylmethioninamine + CO2 (R00178, EC 4.1.1.50). Catalysed by S-adenosylmethionine decarboxylase: TL08_26490.
Step 3: S-Adenosylmethioninamine <=> 5'-Methylthioadenosine. Reaction R01920. No gene is listed for this step.
Step 4: 5'-Methylthioadenosine <=> 5-Methylthio-D-ribose. 5'-Methylthioadenosine + H2O <=> Adenine + 5-Methylthio-D-ribose (R01401, EC 3.2.2.9). Catalysed by adenosylhomocysteine nucleosidase: TL08_14835.
Step 5: 5-Methylthio-D-ribose <=> S-Methyl-5-thio-D-ribose 1-phosphate. Reaction R04143. No gene is listed for this step.
- Alternative to steps 4-5: 5'-Methylthioadenosine <=> S-Methyl-5-thio-D-ribose 1-phosphate. 5'-Methylthioadenosine + Orthophosphate <=> Adenine + S-Methyl-5-thio-D-ribose 1-phosphate (R01402, EC 2.4.2.28). Catalysed by purine-nucleoside/S-methyl-5'-thioadenosine phosphorylase / adenosine deaminase: TL08_09535.
Step 6: S-Methyl-5-thio-D-ribose 1-phosphate <=> S-Methyl-5-thio-D-ribulose 1-phosphate (R04420, EC 5.3.1.23). Catalysed by methylthioribose-1-phosphate isomerase: TL08_12715.
Step 7: S-Methyl-5-thio-D-ribulose 1-phosphate <=> 2,3-Diketo-5-methylthiopentyl-1-phosphate. S-Methyl-5-thio-D-ribulose 1-phosphate <=> 2,3-Diketo-5-methylthiopentyl-1-phosphate + H2O (R07392, EC 4.2.1.109). Catalysed by methylthioribulose-1-phosphate dehydratase: TL08_12705.
Step 8: 2,3-Diketo-5-methylthiopentyl-1-phosphate <=> 2-Hydroxy-3-keto-5-methylthiopentenyl-1-phosphate. Reaction R07393. No gene is listed for this step.
Step 9: 2-Hydroxy-3-keto-5-methylthiopentenyl-1-phosphate <=> 1,2-Dihydroxy-5-(methylthio)pent-1-en-3-one. Reaction R07394. No gene is listed for this step.
- Alternative to steps 8-9: 2,3-Diketo-5-methylthiopentyl-1-phosphate <=> 1,2-Dihydroxy-5-(methylthio)pent-1-en-3-one. 2,3-Diketo-5-methylthiopentyl-1-phosphate + H2O <=> 1,2-Dihydroxy-5-(methylthio)pent-1-en-3-one + Orthophosphate (R07395, EC 3.1.3.77). Catalysed by enolase-phosphatase E1: TL08_12710.
Step 10: 1,2-Dihydroxy-5-(methylthio)pent-1-en-3-one <=> 4-Methylthio-2-oxobutanoic acid. 1,2-Dihydroxy-5-(methylthio)pent-1-en-3-one + Oxygen <=> 4-Methylthio-2-oxobutanoic acid + Formate (R07364, EC 1.13.11.54). Catalysed by 1,2-dihydroxy-3-keto-5-methylthiopentene dioxygenase: TL08_12700.
Step 11: 4-Methylthio-2-oxobutanoic acid => L-Methionine. Reaction R07396 or R12507. No gene is listed for this step.

Leucine degradation, leucine => acetoacetate + acetyl-CoA (module M00036, partly present):
Step 1: L-Leucine <=> 4-Methyl-2-oxopentanoate. L-Leucine + 2-Oxoglutarate <=> 4-Methyl-2-oxopentanoate + L-Glutamate (R01090, EC 2.6.1.42). Catalysed by branched-chain amino acid aminotransferase: TL08_16305, TL08_21840.
Step 2: 4-Methyl-2-oxopentanoate + Enzyme N6-(lipoyl)lysine => [Dihydrolipoyllysine-residue (2-methylpropanoyl)transferase] S-(3-methylbutanoyl)dihydrolipoyllysine. 4-Methyl-2-oxopentanoate + Thiamin diphosphate <=> 3-Methyl-1-hydroxybutyl-ThPP + CO2 (R07601, EC 1.2.4.4). Catalysed by 2-oxoisovalerate dehydrogenase E1 component subunit alpha: TL08_26745; 2-oxoisovalerate dehydrogenase E1 component subunit beta: TL08_26750; 2-oxoisovalerate dehydrogenase E1 component: TL08_17915. Then: 3-Methyl-1-hydroxybutyl-ThPP + Enzyme N6-(lipoyl)lysine <=> [Dihydrolipoyllysine-residue (2-methylpropanoyl)transferase] S-(3-methylbutanoyl)dihydrolipoyllysine + Thiamin diphosphate (R07602, EC 1.2.4.4). Catalysed by 2-oxoisovalerate dehydrogenase E1 component subunit alpha: TL08_26745; 2-oxoisovalerate dehydrogenase E1 component subunit beta: TL08_26750; 2-oxoisovalerate dehydrogenase E1 component: TL08_17915.
Step 3: [Dihydrolipoyllysine-residue (2-methylpropanoyl)transferase] S-(3-methylbutanoyl)dihydrolipoyllysine <=> 3-Methylbutanoyl-CoA + Enzyme N6-(dihydrolipoyl)lysine. 3-Methylbutanoyl-CoA + Enzyme N6-(dihydrolipoyl)lysine <=> CoA + [Dihydrolipoyllysine-residue (2-methylpropanoyl)transferase] S-(3-methylbutanoyl)dihydrolipoyllysine (R04097, EC 2.3.1.168). Catalysed by 2-oxoisovalerate dehydrogenase E2 component (dihydrolipoyl transacylase): TL08_26755.
Step 4: Enzyme N6-(dihydrolipoyl)lysine <=> Enzyme N6-(lipoyl)lysine. Reaction R07618 (TL08_06395, TL08_21865), as in step 6 of module M00009.
Step 5: From the product of step 3: 3-Methylbutanoyl-CoA <=> 3-Methylcrotonyl-CoA. 3-Methylbutanoyl-CoA + FAD <=> 3-Methylcrotonyl-CoA + FADH2 (R04095, EC 1.3.8.7). Catalysed by acyl-CoA dehydrogenase: TL08_01810, TL08_12545.
Step 6: 3-Methylcrotonyl-CoA <=> 3-Methylglutaconyl-CoA. ATP + 3-Methylcrotonyl-CoA + HCO3- <=> ADP + Orthophosphate + 3-Methylglutaconyl-CoA (R04138, EC 6.4.1.4). Catalysed by 3-methylcrotonyl-CoA carboxylase alpha subunit: TL08_22920; 3-methylcrotonyl-CoA carboxylase beta subunit: TL08_22925.
Step 7: 3-Methylglutaconyl-CoA <=> (S)-3-Hydroxy-3-methylglutaryl-CoA. Reaction R02085. No gene is listed for this step.
Step 8: (S)-3-Hydroxy-3-methylglutaryl-CoA <=> Acetoacetate. (S)-3-Hydroxy-3-methylglutaryl-CoA <=> Acetyl-CoA + Acetoacetate (R01360, EC 4.1.3.4). Catalysed by hydroxymethylglutaryl-CoA lyase: TL08_23595.

Menaquinone biosynthesis, chorismate (+ polyprenyl-PP) => menaquinol (module M00116, partly present):
Step 1: Chorismate <=> Isochorismate (R01717, EC 5.4.4.2). Catalysed by menaquinone-specific isochorismate synthase: TL08_02545.
Step 2: Isochorismate <=> 2-Succinyl-5-enolpyruvyl-6-hydroxy-3-cyclohexene-1-carboxylate. Isochorismate + 2-Oxoglutarate <=> 2-Succinyl-5-enolpyruvyl-6-hydroxy-3-cyclohexene-1-carboxylate + CO2 (R08165, EC 2.2.1.9). Catalysed by 2-succinyl-5-enolpyruvyl-6-hydroxy-3-cyclohexene-1-carboxylate synthase: TL08_02530.
Step 3: 2-Succinyl-5-enolpyruvyl-6-hydroxy-3-cyclohexene-1-carboxylate <=> (1R,6R)-6-Hydroxy-2-succinylcyclohexa-2,4-diene-1-carboxylate. Reaction R08166. No gene is listed for this step.
Step 4: (1R,6R)-6-Hydroxy-2-succinylcyclohexa-2,4-diene-1-carboxylate <=> 2-Succinylbenzoate. 2-Succinylbenzoate + H2O <=> (1R,6R)-6-Hydroxy-2-succinylcyclohexa-2,4-diene-1-carboxylate (R04031, EC 4.2.1.113). Catalysed by o-succinylbenzoate synthase: TL08_19725.
Step 5: 2-Succinylbenzoate <=> 2-Succinylbenzoyl-CoA. ATP + 2-Succinylbenzoate + CoA <=> AMP + Diphosphate + 2-Succinylbenzoyl-CoA (R04030, EC 6.2.1.26). Catalysed by o-succinylbenzoate---CoA ligase: TL08_02520.
Step 6: 2-Succinylbenzoyl-CoA <=> 1,4-Dihydroxy-2-naphthoyl-CoA. 2-Succinylbenzoyl-CoA <=> 1,4-Dihydroxy-2-naphthoyl-CoA + H2O (R07263, EC 4.1.3.36). Catalysed by naphthoate synthase: TL08_02525.
Step 7: 1,4-Dihydroxy-2-naphthoyl-CoA <=> 1,4-Dihydroxy-2-naphthoate. Reaction R07262. No gene is listed for this step.
Step 8: 1,4-Dihydroxy-2-naphthoate + all-trans-Polyprenyl diphosphate <=> Demethylmenaquinol. all-trans-Polyprenyl diphosphate + 1,4-Dihydroxy-2-naphthoate <=> Demethylmenaquinol + Diphosphate + CO2 (R10757, EC 2.5.1.74). Catalysed by 1,4-dihydroxy-2-naphthoate polyprenyltransferase: TL08_02515.
Step 9: Demethylmenaquinol <=> Menaquinol. Demethylmenaquinol + S-Adenosyl-L-methionine <=> Menaquinol + S-Adenosyl-L-homocysteine (R09736, EC 2.1.1.163). Catalysed by demethylmenaquinone methyltransferase / 2-methoxy-6-polyprenyl-1,4-benzoquinol methylase: TL08_02595.

Photorespiration (module M00532, partly present):
Step 1: D-Ribulose 1,5-bisphosphate <=> 2-Phosphoglycolate + 3-Phospho-D-glycerate. Reaction R03140. No gene is listed for this step.
Step 2: 2-Phosphoglycolate <=> Glycolate. 2-Phosphoglycolate + H2O <=> Glycolate + Orthophosphate (R01334, EC 3.1.3.18). Catalysed by phosphoglycolate phosphatase: TL08_26590.
Step 3: Glycolate + Oxygen <=> Glyoxylate + Hydrogen peroxide (R00475, EC 1.1.3.15). Catalysed by glycolate dehydrogenase FAD-linked subunit: TL08_26235.
Step 4: Hydrogen peroxide => Oxygen. 2 Hydrogen peroxide <=> Oxygen + 2 H2O (R00009, EC 1.11.1.6). Catalysed by catalase: TL08_01150, TL08_12310.
Step 5: From the product of step 3: Glyoxylate + L-Glutamate <=> 2-Oxoglutarate + Glycine. Glycine + 2-Oxoglutarate <=> Glyoxylate + L-Glutamate (R00372, EC 2.6.1.44, 2.6.1.-). Catalysed by alanine-glyoxylate transaminase / serine-glyoxylate transaminase / serine-pyruvate transaminase: TL08_09980; 2-aminoadipate transaminase: TL08_16290, TL08_27105.
- Alternative to step 5: Glyoxylate <=> Glycine. L-Alanine + Glyoxylate <=> Pyruvate + Glycine (R00369, EC 2.6.1.44, 2.6.1.-). Catalysed by alanine-glyoxylate transaminase / serine-glyoxylate transaminase / serine-pyruvate transaminase: TL08_09980; 2-aminoadipate transaminase: TL08_16290, TL08_27105.
Step 6: Glycine <=> L-Serine. 5,10-Methylenetetrahydrofolate + Glycine + H2O <=> Tetrahydrofolate + L-Serine (R00945, EC 2.1.2.1). Catalysed by glycine hydroxymethyltransferase: TL08_07290.
Step 7: L-Serine + Glyoxylate <=> Hydroxypyruvate + Glycine (R00588, EC 2.6.1.45). Catalysed by alanine-glyoxylate transaminase / serine-glyoxylate transaminase / serine-pyruvate transaminase: TL08_09980.
Step 8: Hydroxypyruvate <=> D-Glycerate. Reaction R01388 or R01392. No gene is listed for this step.
Step 9: D-Glycerate <=> 3-Phospho-D-glycerate. Reaction R01514. No gene is listed for this step.
Step 10: From the product of step 7: Glycine <=> Ammonia. Reaction R01221 (TL08_10765, TL08_06395, TL08_21865, TL08_21845, TL08_10740), as in step 4 of module M00621.

Shikimate pathway, phosphoenolpyruvate + erythrose-4P => chorismate (module M00022, partly present):
Step 1: Phosphoenolpyruvate + D-Erythrose 4-phosphate <=> 2-Dehydro-3-deoxy-D-arabino-heptonate 7-phosphate. Phosphoenolpyruvate + D-Erythrose 4-phosphate + H2O <=> 2-Dehydro-3-deoxy-D-arabino-heptonate 7-phosphate + Orthophosphate (R01826, EC 2.5.1.54). Catalysed by 3-deoxy-7-phosphoheptulonate synthase: TL08_08285, TL08_21625.
Step 2: 2-Dehydro-3-deoxy-D-arabino-heptonate 7-phosphate <=> 3-Dehydroquinate. 2-Dehydro-3-deoxy-D-arabino-heptonate 7-phosphate <=> 3-Dehydroquinate + Orthophosphate (R03083, EC 4.2.3.4). Catalysed by 3-dehydroquinate synthase: TL08_05895, TL08_11430.
Step 3: 3-Dehydroquinate <=> 3-Dehydroshikimate. 3-Dehydroquinate <=> 3-Dehydroshikimate + H2O (R03084, EC 4.2.1.10). Catalysed by 3-dehydroquinate dehydratase II: TL08_11435.
Step 4: 3-Dehydroshikimate <=> Shikimate. Reaction R02413. No gene is listed for this step.
Step 5: Shikimate <=> Shikimate 3-phosphate. ATP + Shikimate <=> ADP + Shikimate 3-phosphate (R02412, EC 2.7.1.71). Catalysed by shikimate kinase: TL08_11420.
Step 6: Shikimate 3-phosphate <=> 5-O-(1-Carboxyvinyl)-3-phosphoshikimate. Phosphoenolpyruvate + Shikimate 3-phosphate <=> Orthophosphate + 5-O-(1-Carboxyvinyl)-3-phosphoshikimate (R03460, EC 2.5.1.19). Catalysed by 3-phosphoshikimate 1-carboxyvinyltransferase: TL08_23210.
Step 7: 5-O-(1-Carboxyvinyl)-3-phosphoshikimate <=> Chorismate. 5-O-(1-Carboxyvinyl)-3-phosphoshikimate <=> Chorismate + Orthophosphate (R01714, EC 4.2.3.5). Catalysed by chorismate synthase: TL08_11415.

Tryptophan biosynthesis, chorismate => tryptophan (module M00023, partly present):
Step 1: Chorismate <=> Anthranilate. Chorismate + Ammonia <=> Anthranilate + Pyruvate + H2O (R00985, EC 4.1.3.27). Catalysed by anthranilate synthase component I: TL08_09765. Alternatively: Chorismate + L-Glutamine <=> Anthranilate + Pyruvate + L-Glutamate (R00986, EC 4.1.3.27). Catalysed by anthranilate synthase component I: TL08_09765.
Step 2: Anthranilate <=> N-(5-Phospho-D-ribosyl)anthranilate. N-(5-Phospho-D-ribosyl)anthranilate + Diphosphate <=> Anthranilate + 5-Phospho-alpha-D-ribose 1-diphosphate (R01073, EC 2.4.2.18). Catalysed by anthranilate phosphoribosyltransferase: TL08_21775.
Step 3: N-(5-Phospho-D-ribosyl)anthranilate <=> 1-(2-Carboxyphenylamino)-1-deoxy-D-ribulose 5-phosphate (R03509, EC 5.3.1.24). Catalysed by phosphoribosyl isomerase A: TL08_09730.
Step 4: 1-(2-Carboxyphenylamino)-1-deoxy-D-ribulose 5-phosphate <=> Indoleglycerol phosphate. 1-(2-Carboxyphenylamino)-1-deoxy-D-ribulose 5-phosphate <=> Indoleglycerol phosphate + CO2 + H2O (R03508, EC 4.1.1.48). Catalysed by indole-3-glycerol phosphate synthase: TL08_09780.
Step 5: Indoleglycerol phosphate <=> L-Tryptophan. L-Serine + Indoleglycerol phosphate <=> L-Tryptophan + D-Glyceraldehyde 3-phosphate + H2O (R02722, EC 4.2.1.20). Catalysed by tryptophan synthase alpha chain: TL08_09790; tryptophan synthase beta chain: TL08_09785.

Riboflavin biosynthesis, plants and bacteria, GTP => riboflavin/FMN/FAD (module M00125, partly present):
Step 1: GTP <=> 2,5-Diamino-6-(5-phospho-D-ribosylamino)pyrimidin-4(3H)-one. GTP + 4 H2O <=> Formate + 2,5-Diamino-6-(5-phospho-D-ribosylamino)pyrimidin-4(3H)-one + 2 Orthophosphate (R00425, EC 3.5.4.25). Catalysed by 3,4-dihydroxy 2-butanone 4-phosphate synthase / GTP cyclohydrolase II: TL08_11585.
Step 2: 2,5-Diamino-6-(5-phospho-D-ribosylamino)pyrimidin-4(3H)-one <=> 5-Amino-6-(5'-phosphoribosylamino)uracil. Reaction R03459. No gene is listed for this step.
Step 3: 5-Amino-6-(5'-phosphoribosylamino)uracil <=> 5-Amino-6-(5'-phospho-D-ribitylamino)uracil. Reaction R03458. No gene is listed for this step.
Step 4: 5-Amino-6-(5'-phospho-D-ribitylamino)uracil <=> 5-Amino-6-(1-D-ribitylamino)uracil. Reaction R07280. No gene is listed for this step.
Step 5: New starting compound: D-Ribulose 5-phosphate <=> L-3,4-Dihydroxybutan-2-one 4-phosphate. D-Ribulose 5-phosphate <=> L-3,4-Dihydroxybutan-2-one 4-phosphate + Formate (R07281, EC 4.1.99.12). Catalysed by 3,4-dihydroxy 2-butanone 4-phosphate synthase / GTP cyclohydrolase II: TL08_11585.
Step 6: 5-Amino-6-(1-D-ribitylamino)uracil + L-3,4-Dihydroxybutan-2-one 4-phosphate <=> 6,7-Dimethyl-8-(D-ribityl)lumazine. 5-Amino-6-(1-D-ribitylamino)uracil + L-3,4-Dihydroxybutan-2-one 4-phosphate <=> 6,7-Dimethyl-8-(D-ribityl)lumazine + 2 H2O + Orthophosphate (R04457, EC 2.5.1.78). Catalysed by 6,7-dimethyl-8-ribityllumazine synthase: TL08_11590.
Step 7: 6,7-Dimethyl-8-(D-ribityl)lumazine <=> Riboflavin. 2 6,7-Dimethyl-8-(D-ribityl)lumazine <=> Riboflavin + 5-Amino-6-(1-D-ribitylamino)uracil (R00066, EC 2.5.1.9). Catalysed by riboflavin synthase: TL08_11580.
Step 8: Riboflavin <=> FMN. ATP + Riboflavin <=> ADP + FMN (R00549, EC 2.7.1.26). Catalysed by riboflavin kinase / FMN adenylyltransferase: TL08_09235.
Step 9: FMN <=> FAD. ATP + FMN <=> Diphosphate + FAD (R00161, EC 2.7.7.2). Catalysed by riboflavin kinase / FMN adenylyltransferase: TL08_09235.

De novo pyrimidine biosynthesis, glutamine (+ PRPP) => UMP (module M00051, partly present):
Step 1: L-Glutamine <=> Carbamoyl phosphate. Reaction R00575 (TL08_11500, TL08_11495), as in step 2 of module M00978.
Step 2: Carbamoyl phosphate <=> N-Carbamoyl-L-aspartate. Carbamoyl phosphate + L-Aspartate <=> Orthophosphate + N-Carbamoyl-L-aspartate (R01397, EC 2.1.3.2). Catalysed by aspartate carbamoyltransferase catalytic subunit: TL08_11480.
Step 3: N-Carbamoyl-L-aspartate <=> (S)-Dihydroorotate. (S)-Dihydroorotate + H2O <=> N-Carbamoyl-L-aspartate (R01993, EC 3.5.2.3). Catalysed by dihydroorotase: TL08_11485.
Step 4: (S)-Dihydroorotate <=> Orotate. (S)-Dihydroorotate + Quinone <=> Orotate + Hydroquinone (R01868, EC 1.3.5.2). Catalysed by dihydroorotate dehydrogenase: TL08_25450.
Step 5: Orotate + 5-Phospho-alpha-D-ribose 1-diphosphate <=> Orotidine 5'-phosphate. Orotidine 5'-phosphate + Diphosphate <=> Orotate + 5-Phospho-alpha-D-ribose 1-diphosphate (R01870, EC 2.4.2.10). Catalysed by orotate phosphoribosyltransferase: TL08_26350.
Step 6: Orotidine 5'-phosphate <=> UMP. Orotidine 5'-phosphate <=> UMP + CO2 (R00965, EC 4.1.1.23). Catalysed by orotidine-5'-phosphate decarboxylase: TL08_11505.

F420 biosynthesis, archaea (module M00378, partly present):
Step 1: 5-Amino-6-(1-D-ribitylamino)uracil <=> 5-Amino-5-(4-hydroxybenzyl)-6-(D-ribitylimino)-5,6-dihydrouracil. 5-Amino-6-(1-D-ribitylamino)uracil + L-Tyrosine + S-Adenosyl-L-methionine <=> 5-Amino-5-(4-hydroxybenzyl)-6-(D-ribitylimino)-5,6-dihydrouracil + Iminoglycine + L-Methionine + 5'-Deoxyadenosine (R12161, EC 2.5.1.147). Catalysed by FO synthase: TL08_13605.
Step 2: 5-Amino-5-(4-hydroxybenzyl)-6-(D-ribitylimino)-5,6-dihydrouracil <=> 7,8-Didemethyl-8-hydroxy-5-deazariboflavin. 5-Amino-5-(4-hydroxybenzyl)-6-(D-ribitylimino)-5,6-dihydrouracil + S-Adenosyl-L-methionine <=> 7,8-Didemethyl-8-hydroxy-5-deazariboflavin + Ammonia + L-Methionine + 5'-Deoxyadenosine (R12162, EC 4.3.1.32). Catalysed by FO synthase: TL08_13605.
Step 3: New starting compound: (2S)-2-Phospholactate <=> (2S)-Lactyl-2-diphospho-5'-guanosine. (2S)-2-Phospholactate + GTP <=> (2S)-Lactyl-2-diphospho-5'-guanosine + Diphosphate (R09397, EC 2.7.7.68). Catalysed by 2-phospho-L-lactate/phosphoenolpyruvate guanylyltransferase: TL08_22625.
Step 4: (2S)-Lactyl-2-diphospho-5'-guanosine + 7,8-Didemethyl-8-hydroxy-5-deazariboflavin <=> Coenzyme F420-0. 7,8-Didemethyl-8-hydroxy-5-deazariboflavin + (2S)-Lactyl-2-diphospho-5'-guanosine <=> Coenzyme F420-0 + GMP (R09398, EC 2.7.8.28). Catalysed by LPPG:FO 2-phospho-L-lactate transferase: TL08_23380.
Step 5: Coenzyme F420-0 <=> Coenzyme F420-1. Coenzyme F420-0 + GTP + L-Glutamate <=> Coenzyme F420-1 + GDP + Orthophosphate (R09399, EC 6.3.2.31). Catalysed by dehydro coenzyme F420 reductase / coenzyme F420-0:L-glutamate ligase / coenzyme F420-1:gamma-L-glutamate ligase: TL08_23385.
Step 6: Coenzyme F420-1 <=> Coenzyme F420. Coenzyme F420-1 + GTP + L-Glutamate <=> Coenzyme F420 + GDP + Orthophosphate (R09400, EC 6.3.2.34). Catalysed by dehydro coenzyme F420 reductase / coenzyme F420-0:L-glutamate ligase / coenzyme F420-1:gamma-L-glutamate ligase: TL08_23385.

Pimeloyl-ACP biosynthesis, BioC-BioH pathway, malonyl-ACP => pimeloyl-ACP (module M00572, partly present):
Step 1: Malonyl-[acyl-carrier protein] <=> Malonyl-[acp] methyl ester. Reaction R09543. No gene is listed for this step.
Step 2: Malonyl-[acp] methyl ester <=> 3-Ketoglutaryl-[acp] methyl ester. Malonyl-[acp] methyl ester + Malonyl-[acyl-carrier protein] <=> 3-Ketoglutaryl-[acp] methyl ester + CO2 + Acyl-carrier protein (R10115, EC 2.3.1.179). Catalysed by 3-oxoacyl-[acyl-carrier-protein] synthase II: TL08_05045, TL08_05695, TL08_06715, TL08_22225, TL08_24085.
Step 3: 3-Ketoglutaryl-[acp] methyl ester <=> 3-Hydroxyglutaryl-[acp] methyl ester. 3-Ketoglutaryl-[acp] methyl ester + NADPH + H+ <=> 3-Hydroxyglutaryl-[acp] methyl ester + NADP+ (R10116, EC 1.1.1.100). Catalysed by 3-oxoacyl-[acyl-carrier protein] reductase: TL08_05200, TL08_05675, TL08_10425, TL08_10485, TL08_12625, TL08_19415, TL08_19505, TL08_20990, TL08_26565.
Step 4: 3-Hydroxyglutaryl-[acp] methyl ester <=> Enoylglutaryl-[acp] methyl ester. 3-Hydroxyglutaryl-[acp] methyl ester <=> Enoylglutaryl-[acp] methyl ester + H2O (R10117, EC 4.2.1.59). Catalysed by 3-hydroxyacyl-[acyl-carrier-protein] dehydratase: TL08_05685.
Step 5: Enoylglutaryl-[acp] methyl ester <=> Glutaryl-[acp] methyl ester. Reaction R10118. No gene is listed for this step.
Step 6: Glutaryl-[acp] methyl ester <=> 3-Ketopimeloyl-[acp] methyl ester. Glutaryl-[acp] methyl ester + Malonyl-[acyl-carrier protein] <=> 3-Ketopimeloyl-[acp] methyl ester + CO2 + Acyl-carrier protein (R10119, EC 2.3.1.179). Catalysed by 3-oxoacyl-[acyl-carrier-protein] synthase II: TL08_05045, TL08_05695, TL08_06715, TL08_22225, TL08_24085.
Step 7: 3-Ketopimeloyl-[acp] methyl ester <=> 3-Hydroxypimeloyl-[acp] methyl ester. 3-Ketopimeloyl-[acp] methyl ester + NADPH + H+ <=> 3-Hydroxypimeloyl-[acp] methyl ester + NADP+ (R10120, EC 1.1.1.100). Catalysed by 3-oxoacyl-[acyl-carrier protein] reductase: TL08_05200, TL08_05675, TL08_10425, TL08_10485, TL08_12625, TL08_19415, TL08_19505, TL08_20990, TL08_26565.
Step 8: 3-Hydroxypimeloyl-[acp] methyl ester <=> Enoylpimeloyl-[acp] methyl ester. 3-Hydroxypimeloyl-[acp] methyl ester <=> Enoylpimeloyl-[acp] methyl ester + H2O (R10121, EC 4.2.1.59). Catalysed by 3-hydroxyacyl-[acyl-carrier-protein] dehydratase: TL08_05685.
Step 9: Enoylpimeloyl-[acp] methyl ester <=> Pimeloyl-[acyl-carrier protein] methyl ester. Reaction R10122. No gene is listed for this step.
Step 10: Pimeloyl-[acyl-carrier protein] methyl ester <=> Pimeloyl-[acyl-carrier protein]. Reaction R09725. No gene is listed for this step.

Phenylacetate degradation, phenylaxetate => acetyl-CoA/succinyl-CoA (module M00878, partly present):
Step 1: Phenylacetic acid <=> Phenylacetyl-CoA. Reaction R02539. No gene is listed for this step.
Step 2: Phenylacetyl-CoA <=> 2-(1,2-Epoxy-1,2-dihydrophenyl)acetyl-CoA. Phenylacetyl-CoA + Oxygen + NADPH + H+ <=> 2-(1,2-Epoxy-1,2-dihydrophenyl)acetyl-CoA + H2O + NADP+ (R09838, EC 1.14.13.149). Catalysed by ring-1,2-phenylacetyl-CoA epoxidase subunit PaaA: TL08_02560; ring-1,2-phenylacetyl-CoA epoxidase subunit PaaB: TL08_02565; ring-1,2-phenylacetyl-CoA epoxidase subunit PaaC: TL08_02570; ring-1,2-phenylacetyl-CoA epoxidase subunit PaaD: TL08_02575; ring-1,2-phenylacetyl-CoA epoxidase subunit PaaE: TL08_02580.
Step 3: 2-(1,2-Epoxy-1,2-dihydrophenyl)acetyl-CoA <=> 2-Oxepin-2(3H)-ylideneacetyl-CoA (R09837, EC 5.3.3.18). Catalysed by 2-(1,2-epoxy-1,2-dihydrophenyl)acetyl-CoA isomerase: TL08_04600.
Step 4: 2-Oxepin-2(3H)-ylideneacetyl-CoA <=> 3-Oxo-5,6-dehydrosuberyl-CoA semialdehyde. Reaction R09836. No gene is listed for this step.
Step 5: 3-Oxo-5,6-dehydrosuberyl-CoA semialdehyde <=> 3-Oxo-5,6-dehydrosuberyl-CoA. Reaction R09820. No gene is listed for this step.
Step 6: 3-Oxo-5,6-dehydrosuberyl-CoA <=> 5-Carboxy-2-pentenoyl-CoA. 3-Oxo-5,6-dehydrosuberyl-CoA + CoA <=> 5-Carboxy-2-pentenoyl-CoA + Acetyl-CoA (R09839, EC 2.3.1.223). Catalysed by 2-(1,2-epoxy-1,2-dihydrophenyl)acetyl-CoA isomerase: TL08_04600.
Step 7: 5-Carboxy-2-pentenoyl-CoA <=> (3S)-3-Hydroxyadipyl-CoA. 5-Carboxy-2-pentenoyl-CoA + H2O <=> (3S)-3-Hydroxyadipyl-CoA (R06942, EC 4.2.1.17). Catalysed by enoyl-CoA hydratase: TL08_06610.
Step 8: (3S)-3-Hydroxyadipyl-CoA <=> 3-Oxoadipyl-CoA. (3S)-3-Hydroxyadipyl-CoA + NAD+ <=> 3-Oxoadipyl-CoA + NADH + H+ (R06941, EC 1.1.1.157). Catalysed by 3-hydroxybutyryl-CoA dehydrogenase: TL08_14660.
Step 9: 3-Oxoadipyl-CoA <=> Succinyl-CoA. Succinyl-CoA + Acetyl-CoA <=> CoA + 3-Oxoadipyl-CoA (R00829, EC 2.3.1.16). Catalysed by acetyl-CoA acyltransferase: TL08_11030, TL08_20620.

Thiamine biosynthesis, prokaryotes, AIR (+ DXP/glycine) => TMP/TPP (module M00895, partly present):
Step 1: Sulfur-carrier protein <=> Adenylyl-[sulfur-carrier protein]. Reaction R07459. No gene is listed for this step.
Step 2: Adenylyl-[sulfur-carrier protein] <=> Thiocarboxy-[sulfur-carrier protein]. Reaction R07461. No gene is listed for this step.
Step 3: New starting compound: Glycine <=> Iminoglycine. Glycine + Oxygen <=> Iminoglycine + Hydrogen peroxide (R07463, EC 1.4.3.19). Catalysed by glycine oxidase: TL08_02085, TL08_05875.
Step 4: 1-Deoxy-D-xylulose 5-phosphate + Iminoglycine + Thiocarboxy-[sulfur-carrier protein] <=> 2-[(2R,5Z)-2-Carboxy-4-methylthiazol-5(2H)-ylidene]ethyl phosphate. 1-Deoxy-D-xylulose 5-phosphate + Iminoglycine + Thiocarboxy-[sulfur-carrier protein] <=> 2-[(2R,5Z)-2-Carboxy-4-methylthiazol-5(2H)-ylidene]ethyl phosphate + Sulfur-carrier protein + 2 H2O (R10247, EC 2.8.1.10). Catalysed by thiazole synthase: TL08_02075.
Step 5: 2-[(2R,5Z)-2-Carboxy-4-methylthiazol-5(2H)-ylidene]ethyl phosphate <=> 2-(2-Carboxy-4-methylthiazol-5-yl)ethyl phosphate. Reaction R09977. No gene is listed for this step.
Step 6: New starting compound: Aminoimidazole ribotide <=> 4-Amino-2-methyl-5-(phosphooxymethyl)pyrimidine. Aminoimidazole ribotide + S-Adenosyl-L-methionine <=> 4-Amino-2-methyl-5-(phosphooxymethyl)pyrimidine + 5'-Deoxyadenosine + L-Methionine + Formate + CO (R03472, EC 4.1.99.17). Catalysed by phosphomethylpyrimidine synthase: TL08_02050.
Step 7: 4-Amino-2-methyl-5-(phosphooxymethyl)pyrimidine <=> 4-Amino-5-hydroxymethyl-2-methylpyrimidine diphosphate. ATP + 4-Amino-2-methyl-5-(phosphooxymethyl)pyrimidine <=> ADP + 4-Amino-5-hydroxymethyl-2-methylpyrimidine diphosphate (R04509, EC 2.7.4.7). Catalysed by hydroxymethylpyrimidine/phosphomethylpyrimidine kinase: TL08_02055.
Step 8: 4-Amino-5-hydroxymethyl-2-methylpyrimidine diphosphate + 2-(2-Carboxy-4-methylthiazol-5-yl)ethyl phosphate <=> Thiamin monophosphate. 4-Amino-5-hydroxymethyl-2-methylpyrimidine diphosphate + 2-(2-Carboxy-4-methylthiazol-5-yl)ethyl phosphate <=> Thiamin monophosphate + Diphosphate + CO2 (R10712, EC 2.5.1.3). Catalysed by thiamine-phosphate pyrophosphorylase: TL08_02090.
Step 9: Thiamin monophosphate <=> Thiamin diphosphate. ATP + Thiamin monophosphate <=> ADP + Thiamin diphosphate (R00617, EC 2.7.4.16). Catalysed by thiamine-monophosphate kinase: TL08_22555.

Methylcitrate cycle (module M00982, partly present):
Step 1: Oxaloacetate + Propanoyl-CoA <=> 2-Methylcitrate. Reaction R00931. No gene is listed for this step.
Step 2: 2-Methylcitrate <=> 2-Methyl-trans-aconitate. Reaction R11263. No gene is listed for this step.
Step 3: 2-Methyl-trans-aconitate <=> (Z)-But-2-ene-1,2,3-tricarboxylate. Reaction R11264. No gene is listed for this step.
Step 4: (Z)-But-2-ene-1,2,3-tricarboxylate <=> (2S,3R)-3-Hydroxybutane-1,2,3-tricarboxylate. (2S,3R)-3-Hydroxybutane-1,2,3-tricarboxylate <=> (Z)-But-2-ene-1,2,3-tricarboxylate + H2O (R04425, EC 4.2.1.99). Catalysed by aconitate hydratase A / 2-methylisocitrate dehydratase: TL08_10835.
Step 5: (2S,3R)-3-Hydroxybutane-1,2,3-tricarboxylate <=> Succinate. (2S,3R)-3-Hydroxybutane-1,2,3-tricarboxylate <=> Pyruvate + Succinate (R00409, EC 4.1.3.30). Catalysed by isocitrate/methylisocitrate lyase: TL08_04325.
Step 6: Succinate <=> Fumarate. Reaction R02164 (TL08_24435, TL08_24440, TL08_24425, TL08_24430), as in step 8 of module M00009.
Step 7: Fumarate <=> (S)-Malate. Reaction R01082 (TL08_04150), as in step 9 of module M00009.
